Pathway: Citrate cycle (TCA cycle) - Photorhabdus laumondii subsp. laumondii DSPV002N
KEGG pathway plum00020
Organism: Photorhabdus laumondii subsp. laumondii DSPV002N (Prokaryotes > Bacteria > Enterobacteria > Photorhabdus)
Genes are placed on KEGG's reference pathway by orthology. The organism may not use every step.
Class: Metabolism > Carbohydrate metabolism

The citrate cycle (TCA cycle, Krebs cycle) is an important aerobic pathway for the final steps of the oxidation of carbohydrates and fatty acids. The cycle starts with acetyl-CoA, the activated form of acetate, derived from glycolysis and pyruvate oxidation for carbohydrates and from beta oxidation of fatty acids. The two-carbon acetyl group in acetyl-CoA is transferred to the four-carbon compound of oxaloacetate to form the six-carbon compound of citrate. In a series of reactions two carbons in citrate are oxidized to CO2 and the reaction pathway supplies NADH for use in the oxidative phosphorylation and other metabolic processes. The pathway also supplies important precursor metabolites including 2-oxoglutarate. At the end of the cycle the remaining four-carbon part is transformed back to oxaloacetate. According to the genome sequence data, many organisms seem to lack genes for the full cycle, but contain genes for specific segments.

## Citrate cycle (TCA cycle, Krebs cycle) (module M00009, complete in this genome)
1. Acetyl-CoA + Oxaloacetate <=> Citrate. Citrate + CoA <=> Acetyl-CoA + H2O + Oxaloacetate (R00351, EC 2.3.3.1). Catalysed by citrate synthase: gltA (A4R40_07170), A4R40_15670.
2. Citrate <=> Isocitrate. Citrate <=> cis-Aconitate + H2O (R01325, EC 4.2.1.3). Catalysed by aconitate hydratase: A4R40_12115; aconitate hydratase 2 / 2-methylisocitrate dehydratase: A4R40_17985. Then: Isocitrate <=> cis-Aconitate + H2O (R01900, EC 4.2.1.3). Catalysed by aconitate hydratase: A4R40_12115; aconitate hydratase 2 / 2-methylisocitrate dehydratase: A4R40_17985. Alternatively: Citrate <=> Isocitrate (R01324, EC 4.2.1.3). Catalysed by aconitate hydratase: A4R40_12115; aconitate hydratase 2 / 2-methylisocitrate dehydratase: A4R40_17985.
3. Isocitrate => 2-Oxoglutarate. Isocitrate + NADP+ <=> Oxalosuccinate + NADPH + H+ (R01899, EC 1.1.1.42). Catalysed by isocitrate dehydrogenase: A4R40_13965. Then: Oxalosuccinate <=> 2-Oxoglutarate + CO2 (R00268, EC 1.1.1.42). Catalysed by isocitrate dehydrogenase: A4R40_13965. Alternatively: Isocitrate + NADP+ <=> 2-Oxoglutarate + CO2 + NADPH + H+ (R00267, EC 1.1.1.42). Catalysed by isocitrate dehydrogenase: A4R40_13965.
4. 2-Oxoglutarate + Enzyme N6-(lipoyl)lysine => [Dihydrolipoyllysine-residue succinyltransferase] S-succinyldihydrolipoyllysine. 2-Oxoglutarate + Thiamin diphosphate <=> 3-Carboxy-1-hydroxypropyl-ThPP + CO2 (R00621, EC 1.2.4.2). Catalysed by 2-oxoglutarate dehydrogenase E1 component: A4R40_07195. Then: 3-Carboxy-1-hydroxypropyl-ThPP + Enzyme N6-(lipoyl)lysine <=> [Dihydrolipoyllysine-residue succinyltransferase] S-succinyldihydrolipoyllysine + Thiamin diphosphate (R03316, EC 1.2.4.2). Catalysed by 2-oxoglutarate dehydrogenase E1 component: A4R40_07195. Alternatively: 2-Oxoglutarate + Enzyme N6-(lipoyl)lysine <=> [Dihydrolipoyllysine-residue succinyltransferase] S-succinyldihydrolipoyllysine + CO2 (R01700, EC 1.2.4.2). Catalysed by 2-oxoglutarate dehydrogenase E1 component: A4R40_07195.
5. [Dihydrolipoyllysine-residue succinyltransferase] S-succinyldihydrolipoyllysine <=> Succinyl-CoA + Enzyme N6-(dihydrolipoyl)lysine. Succinyl-CoA + Enzyme N6-(dihydrolipoyl)lysine <=> CoA + [Dihydrolipoyllysine-residue succinyltransferase] S-succinyldihydrolipoyllysine (R02570, EC 2.3.1.61). Catalysed by 2-oxoglutarate dehydrogenase E2 component (dihydrolipoamide succinyltransferase): A4R40_07200.
6. Enzyme N6-(dihydrolipoyl)lysine <=> Enzyme N6-(lipoyl)lysine. Enzyme N6-(dihydrolipoyl)lysine + NAD+ <=> Enzyme N6-(lipoyl)lysine + NADH + H+ (R07618, EC 1.8.1.4). Catalysed by dihydrolipoyl dehydrogenase: A4R40_17990.
7. Succinyl-CoA <=> Succinate. ATP + Succinate + CoA <=> ADP + Orthophosphate + Succinyl-CoA (R00405, EC 6.2.1.5). Catalysed by succinyl-CoA synthetase alpha subunit: A4R40_07210; succinyl-CoA synthetase beta subunit: sucC (A4R40_07205).
8. Succinate <=> Fumarate. Quinone + Succinate <=> Hydroquinone + Fumarate (R02164, EC 1.3.5.1). Catalysed by succinate dehydrogenase flavoprotein subunit: sdhA (A4R40_07185); succinate dehydrogenase iron-sulfur subunit: sdhB (A4R40_07190); succinate dehydrogenase cytochrome b subunit: A4R40_07175; succinate dehydrogenase membrane anchor subunit: sdhD (A4R40_07180); succinate dehydrogenase flavoprotein subunit: A4R40_20460; succinate dehydrogenase iron-sulfur subunit: A4R40_20465; succinate dehydrogenase subunit C: A4R40_20470; succinate dehydrogenase subunit D: A4R40_20475.
9. Fumarate <=> (S)-Malate. (S)-Malate <=> Fumarate + H2O (R01082, EC 4.2.1.2). Catalysed by fumarate hydratase, class II: fumC (A4R40_11770).
10. (S)-Malate <=> Oxaloacetate. (S)-Malate + NAD+ <=> Oxaloacetate + NADH + H+ (R00342, EC 1.1.1.37). Catalysed by malate dehydrogenase: A4R40_22520.

## Pyruvate oxidation, pyruvate => acetyl-CoA (module M00307, complete in this genome)
1. Pyruvate + Thiamin diphosphate => 2-(alpha-Hydroxyethyl)thiamine diphosphate. Pyruvate + Thiamin diphosphate <=> 2-(alpha-Hydroxyethyl)thiamine diphosphate + CO2 (R00014, EC 1.2.4.1). Catalysed by pyruvate dehydrogenase E1 component: aceE (A4R40_18000).
2. 2-(alpha-Hydroxyethyl)thiamine diphosphate + Enzyme N6-(lipoyl)lysine <=> [Dihydrolipoyllysine-residue acetyltransferase] S-acetyldihydrolipoyllysine + Thiamin diphosphate (R03270, EC 1.2.4.1). Catalysed by pyruvate dehydrogenase E1 component: aceE.
3. [Dihydrolipoyllysine-residue acetyltransferase] S-acetyldihydrolipoyllysine <=> Acetyl-CoA + Enzyme N6-(dihydrolipoyl)lysine. Acetyl-CoA + Enzyme N6-(dihydrolipoyl)lysine <=> CoA + [Dihydrolipoyllysine-residue acetyltransferase] S-acetyldihydrolipoyllysine (R02569, EC 2.3.1.12). Catalysed by pyruvate dehydrogenase E2 component (dihydrolipoyllysine-residue acetyltransferase): aceF (A4R40_17995).
- Alternative to steps 1-3: Pyruvate => Acetyl-CoA. Pyruvate + CoA + NAD+ <=> Acetyl-CoA + CO2 + NADH + H+ (R00209, EC 1.2.1.104). Catalysed by pyruvate dehydrogenase E1 component: aceE; dihydrolipoyl dehydrogenase: A4R40_17990; pyruvate dehydrogenase E2 component (dihydrolipoyllysine-residue acetyltransferase): aceF.
4. Enzyme N6-(dihydrolipoyl)lysine <=> Enzyme N6-(lipoyl)lysine. Reaction R07618 (A4R40_17990), as in step 6 of module M00009.

## Further reactions
- Oxaloacetate => Phosphoenolpyruvate. ATP + Oxaloacetate <=> ADP + Phosphoenolpyruvate + CO2 (R00341, EC 4.1.1.49). Catalysed by phosphoenolpyruvate carboxykinase (ATP): A4R40_00495.

## Compounds on the reference map, across all species
Pyruvate; Acetyl-CoA; 2-Oxoglutarate; Oxaloacetate; Succinate; Thiamin diphosphate; Phosphoenolpyruvate; Succinyl-CoA; Fumarate; (S)-Malate; Citrate; Isocitrate; cis-Aconitate; 2-(alpha-Hydroxyethyl)thiamine diphosphate; Oxalosuccinate; 3-Carboxy-1-hydroxypropyl-ThPP; Enzyme N6-(lipoyl)lysine; Enzyme N6-(dihydrolipoyl)lysine; [Dihydrolipoyllysine-residue succinyltransferase] S-succinyldihydrolipoyllysine; [Dihydrolipoyllysine-residue acetyltransferase] S-acetyldihydrolipoyllysine

## Modules complete in this genome
- Citrate cycle, first carbon oxidation, oxaloacetate => 2-oxoglutarate (M00010)
- Citrate cycle, second carbon oxidation, 2-oxoglutarate => oxaloacetate (M00011)
- Gluconeogenesis, oxaloacetate => fructose-6P (M00003)
- Citrate cycle (TCA cycle, Krebs cycle) (M00009)
- Pyruvate oxidation, pyruvate => acetyl-CoA (M00307)
- Methylcitrate cycle (M00982)

## Related pathways
- Glycolysis / Gluconeogenesis; Ascorbate and aldarate metabolism; Fatty acid biosynthesis; Fatty acid degradation; Oxidative phosphorylation; Arginine biosynthesis; Alanine, aspartate and glutamate metabolism; Valine, leucine and isoleucine degradation; Tyrosine metabolism; D-Amino acid metabolism; Glyoxylate and dicarboxylate metabolism
